mit1002_rast_omegga.mdl.all_sequential_gf_bio1 (wosnat/alteromonas_curation_feb2025): Cell Envelope Biosynthesis
Organism: an organism or community that the file does not name
8 reactions and 3 genes.
The model file names no subsystems; reactions are grouped by the subsystem or pathway that their identifiers have in BiGG, VMH, KEGG or MetaCyc, so a group may be only a fragment of its pathway.

1. acyl-[acyl-carrier-protein] synthetase  (n-C16:1), EC 6.2.1.20
   ATP + ACP + hexadecenoate -> PPi + AMP + 2 H+ + Hexadecenoyl-ACP  (cytosol)
   Genes: 1665_gene
   MetaNetX MNXR135718

2. 3-hydroxyacyl-[acyl-carrier-protein] dehydratase (n-C12:1), EC 4.2.1.61
   (R)-3-hydroxy-cis-dodec-5-enoyl-[acyl-carrier protein] <-> H2O + trans-3-cis-5-dodecenoyl-[acyl-carrier protein]  (cytosol)
   Genes: 988_gene
   MetaNetX MNXR94878

3. fatty-acid-CoA thioesterase (tetradecenoate)
   H2O + Tetradecenoyl-CoA -> CoA + 2 H+ + tetradecenoate  (cytosol)
   Genes: 1938_gene
   MetaNetX MNXR135801

4. acyl-[acyl-carrier-protein] synthetase  (n-C14:1), EC 6.2.1.20
   ATP + ACP + tetradecenoate -> PPi + AMP + 2 H+ + Tetradecenoyl-ACP  (cytosol)
   Genes: 1665_gene
   MetaNetX MNXR135716

5. laurate-[acyl-carrier-protein] ligase, EC 6.2.1.20
   ATP + ddca + ACP -> PPi + AMP + H+ + Dodecanoyl-ACP  (cytosol)
   Genes: 1665_gene
   MetaNetX MNXR117984

6. myristoyl-CoA hydrolase, EC 3.1.2.2
   H2O + Myristoyl-CoA -> CoA + H+ + Myristic acid  (cytosol)
   Genes: 1938_gene
   MetaNetX MNXR122906

7. 3-hydroxyacyl-[acyl-carrier-protein] dehydratase (n-C18:0), EC 4.2.1.61
   R-3-Hydroxyoctadecanoyl-acyl-carrierprotein- <-> H2O + trans-octadec-2-enoyl-[acyl-carrier protein]  (cytosol)
   Genes: 988_gene

8. 3-hydroxyacyl-[acyl-carrier-protein] dehydratase (n-C14:1), EC 4.2.1.61
   (R)-3-hydroxy-cis-myristol-7-eoyl-[acyl-carrier protein] <-> H2O + trans-3-cis-7-myristoleoyl-[acyl-carrier protein]  (cytosol)
   Genes: 988_gene
   MetaNetX MNXR94880